One subsystem of Generic genome-scale metabolic model of Homo sapiens (saracardoso/Metabolic_Models), a genome-scale metabolic model of Homo sapiens: 20 reactions and 15 genes.

1. HMR_4715, EC 2.7.1.33, 2.7.1.34
   ATP + pantetheine → ADP + H+ + phosphopantetheine  (mitochondria)
   Genes: PANK3 or PANK2 or PANK1 or PANK4
   Evidence: PMID 13163064, 15105273, 15659606
   KEGG R02971; MetaNetX MNXR95885

2. HMR_4499, EC 3.1.4.14
   H+ + mitoApo-[ACP] + phosphopantetheine → H2O + mitoACP  (mitochondria)
   Evidence: PMID 5553404, 5671058
   KEGG R01623; MetaNetX MNXR107094

3. HMR_4734, EC 2.7.7.3
   ATP + H+ + phosphopantetheine → dephospho-CoA + PPi  (mitochondria)
   Genes: COASY
   Evidence: PMID 11923312, 11994049, 13163064, 15893380
   KEGG R03035; MetaNetX MNXR95892

4. HMR_4058, EC 2.7.1.24
   ATP + dephospho-CoA → ADP + CoA + H+  (mitochondria)
   Genes: COASY
   Evidence: PMID 11923312, 11994049, 13163064, 15893380
   KEGG R00130; MetaNetX MNXR97762

5. HMR_4731, EC 2.7.1.33
   (R)-4-phosphopantothenoyl-cysteine + ADP + H+ ⇌ ATP + N-pantothenoylcysteine  (mitochondria)
   Genes: PANK3 or PANK2 or PANK1 or PANK4
   Evidence: PMID 10625688, 13630913, 15105273, 15659606, 16040613
   KEGG R04391; MetaNetX MNXR95866

6. HMR_4733, EC 4.1.1.36
   (R)-4-phosphopantothenoyl-cysteine + H+ → CO2 + phosphopantetheine  (mitochondria)
   Genes: PPCDC
   Evidence: PMID 11923312, 13630913, 15893380, 4459135, 6061681
   KEGG R03269; MetaNetX MNXR103098

7. HMR_7731, EC 3.1.3.2
   CoA + H2O → dephospho-CoA + Pi  (lysosome)
   Genes: ACP2
   MetaNetX MNXR101016

8. HMR_3871, EC 2.7.1.24
   ATP + dephospho-CoA → ADP + CoA + H+  (cytosol)
   Genes: COASY
   Evidence: PMID 11923312, 11994049, 13163064, 15893380
   KEGG R00130; MetaNetX MNXR97762

9. HMR_4498, EC 3.1.4.14
   [ACP] + H2O → apo-[ACP] + H+ + phosphopantetheine  (cytosol)
   Evidence: PMID 220505, 5671058
   KEGG R01623; MetaNetX MNXR107094, MNXR95411

10. HMR_4500, EC 2.7.8.-
   apo-[ACP] + CoA → [ACP] + H+ + PAP  (cytosol)
   Genes: AASDHPPT
   Evidence: PMID 12815048, 4561013
   KEGG R01625; MetaNetX MNXR107095, MNXR95403

11. HMR_4727, EC 2.7.7.3
   ATP + H+ + phosphopantetheine ⇌ dephospho-CoA + PPi  (cytosol)
   Genes: COASY
   Evidence: PMID 11923312, 11994049, 13163064, 15893380
   KEGG R03035; MetaNetX MNXR95892

12. HMR_4732, EC 3.6.1.9
   dephospho-CoA + H2O → AMP + 2 H+ + phosphopantetheine  (cytosol)
   Genes: ENPP3 or ENPP1
   Evidence: PMID 11579996, 11946484
   KEGG R03036; MetaNetX MNXR97763

13. HMR_8792
   H2O + phosphopantetheine → pantetheine + Pi  (cytosol)
   KEGG R10748; MetaNetX MNXR102343

14. HMR_4714, EC 2.7.1.33, 2.7.1.34
   ATP + pantetheine → ADP + H+ + phosphopantetheine  (cytosol)
   Genes: PANK3 or PANK2 or PANK1 or PANK4
   Evidence: PMID 13163064, 15105273, 15659606
   KEGG R02971; MetaNetX MNXR95885

15. HMR_4717, EC 3.5.1.92
   H2O + pantetheine ⇌ cysteamine + pantothenate  (cytosol)
   Genes: VNN1 or VNN2
   Evidence: PMID 13163064
   KEGG R02973; MetaNetX MNXR103049

16. HMR_4718, EC 2.7.1.33
   ATP + pantothenate → ADP + D-4-phosphopantothenate + H+  (cytosol)
   Genes: PANK3 or PANK2 or PANK1 or PANK4
   Evidence: PMID 10625688, 11923312, 13630913, 15105273, 15659606, 15893380, 16040613, 17242360, 2995137, 2999132, 4337331, 7084227
   KEGG R03018; MetaNetX MNXR103050

17. HMR_4723, EC 6.3.2.5
   CTP + cysteine + D-4-phosphopantothenate → (R)-4-phosphopantothenoyl-cysteine + CMP + H+ + PPi  (cytosol)
   Genes: PPCS
   Evidence: PMID 11923312, 12906824, 15893380
   KEGG R04231; MetaNetX MNXR103119

18. HMR_4725, EC 4.1.1.36
   (R)-4-phosphopantothenoyl-cysteine + H+ → CO2 + phosphopantetheine  (cytosol)
   Genes: PPCDC
   Evidence: PMID 11923312, 13630913, 15893380, 4459135, 6061681
   KEGG R03269; MetaNetX MNXR103098

19. HMR_4730, EC 2.7.1.33
   (R)-4-phosphopantothenoyl-cysteine + ADP + H+ ⇌ ATP + N-pantothenoylcysteine  (cytosol)
   Genes: PANK3 or PANK2 or PANK1 or PANK4
   Evidence: PMID 10625688, 13630913, 15105273, 15659606, 16040613
   KEGG R04391; MetaNetX MNXR95866

20. HMR_4716, EC 4.1.1.30
   H+ + N-pantothenoylcysteine → CO2 + pantetheine  (cytosol)
   Genes: GCDH or SYCE2
   Evidence: PMID 13163064
   KEGG R02972; MetaNetX MNXR103047

Genes: COASY, AASDHPPT, PANK3, PANK2, PANK1, PANK4, GCDH, SYCE2, VNN1, VNN2, PPCS, PPCDC, ENPP3, ENPP1, ACP2

Subsystem: Pantothenate and CoA biosynthesis